One subsystem of KBase model GCF_000236685.1, a genome-scale metabolic model of Sphaerochaeta pleomorpha str. Grapes: 11 reactions and 16 genes.
The model file names no subsystems; reactions are grouped by the subsystem or pathway that their identifiers have in BiGG, VMH, KEGG or MetaCyc, so a group may be only a fragment of its pathway.

- ATP + D-fructose-1-phosphate <=> ADP + H+ + D-fructose-1,6-bisphosphate in the cytosol. ATP:D-fructose-1-phosphate 6-phosphotransferase (EC 2.7.1.56), encoded by SPIGRAPES_RS13325.
- NADPH + H+ + L-Sorbose 1P <=> NADP + Sorbitol 6-phosphate in the cytosol. rxn02313 (EC 1.1.1.-), encoded by SPIGRAPES_RS12925 and SPIGRAPES_RS13345.
- D-fructose-1-phosphate <=> Glycerone-phosphate + D-Glyceraldehyde in the cytosol. D-Fructose 1-phosphate D-glyceraldehyde-3-phosphate-lyase (EC 4.1.2.13), encoded by SPIGRAPES_RS15310.
- NADP + GDP-L-fucose <=> NADPH + H+ + GDP-4-dehydro-D-rhamnose in the cytosol. GDP-L-fucose:NADP+ 4-oxidoreductase (3,5-epimerizing) (EC 1.1.1.271), encoded by SPIGRAPES_RS08245.
- NAD + Sorbitol <=> NADH + H+ + D-Fructose in the cytosol. D-Glucitol:NAD+ 2-oxidoreductase (EC 1.1.1.124, 1.1.1.138, 1.1.1.14), encoded by SPIGRAPES_RS15800 and SPIGRAPES_RS11780.
- L-Fucose <=> L-Fuculose in the cytosol. L-fucose aldose-ketose-isomerase (EC 5.3.1.25, 5.3.1.3), encoded by SPIGRAPES_RS12845.
- L-Rhamnose <=> L-Rhamnulose in the cytosol. L-Rhamnose ketol-isomerase (EC 5.3.1.14), encoded by SPIGRAPES_RS12860.
- ATP + L-Rhamnulose <=> ADP + H+ + L-Rhamnulose 1-phosphate in the cytosol. ATP:L-rhamnulose 1-phosphotransferase (EC 2.7.1.5), encoded by SPIGRAPES_RS07570 and SPIGRAPES_RS12930.
- D-mannose-6-phosphate <=> D-Mannose1-phosphate in the cytosol. D-Mannose 6-phosphate 1,6-phosphomutase (EC 5.4.2.8), encoded by SPIGRAPES_RS15100 and SPIGRAPES_RS14725 and SPIGRAPES_RS13755.
- GDP + D-Mannose1-phosphate <=> Phosphate + GDP-mannose in the cytosol. GDP:D-mannose-1-phosphate guanylyltransferase (EC 2.7.7.22), encoded by SPIGRAPES_RS11180.
- GDP-mannose => H2O + GDP-4-dehydro-D-rhamnose in the cytosol. GDP-mannose 4,6-hydro-lyase (GDP-4-dehydro-6-deoxy-D-mannose-forming) (EC 4.2.1.47), encoded by SPIGRAPES_RS08250.

Genes: SPIGRAPES_RS08250, SPIGRAPES_RS13325, SPIGRAPES_RS07570, SPIGRAPES_RS12930, SPIGRAPES_RS12925, SPIGRAPES_RS13345, SPIGRAPES_RS15310, SPIGRAPES_RS11180, SPIGRAPES_RS08245, SPIGRAPES_RS15800, SPIGRAPES_RS11780, SPIGRAPES_RS12845, SPIGRAPES_RS12860, SPIGRAPES_RS15100, SPIGRAPES_RS14725, SPIGRAPES_RS13755

Subsystem: Fructose and mannose metabolism